D-Arginine and D-ornithine metabolism in Schizosaccharomyces pombe (strain 972 / ATCC 24843)
Subsystem of Path2Models BMID000000140858, a genome-scale metabolic model of Schizosaccharomyces pombe (strain 972 / ATCC 24843). It holds 3 reactions and 1 gene.
The model assigns no subsystems; reactions are grouped by the KEGG pathway of their KEGG reaction, so a group may be only a fragment of its pathway. Arrows are two-way because the pipeline did not curate directions.

1. D-Ornithine:oxygen oxidoreductase (deaminating), EC 1.4.3.3
   NH4(+) + 5-amino-2-oxopentanoic acid zwitterion + hydrogen peroxide ⇌ D-ornithinium(1+) + H2O + dioxygen  (intracellular)
   Genes: dao1 [SPCC1450_07c]
   KEGG R02457

2. D-Arginine:oxygen oxidoreductase (deaminating), EC 1.4.3.3
   D-argininium(1+) + H2O + dioxygen ⇌ 5-guanidino-2-oxopentanoate + NH4(+) + hydrogen peroxide  (intracellular)
   Genes: dao1 [SPCC1450_07c]
   KEGG R02923

3. D-Ornithine:2-oxoglutarate aminotransferase, EC 2.6.1.21
   D-ornithinium(1+) + a 2-oxocarboxylate ⇌ 5-amino-2-oxopentanoic acid zwitterion + a D-amino acid  (intracellular)
   Genes: dao1 [SPCC1450_07c]
   KEGG R02459